C5-Branched dibasic acid metabolism - Neisseria meningitidis MC58 (serogroup B)
KEGG pathway nme00660
Organism: Neisseria meningitidis MC58 (serogroup B) (Prokaryotes > Bacteria > Betaproteobacteria > Neisseria)
The steps and any description are KEGG's general ones. This genome's genes are matched to them by orthology.
Class: Metabolism > Carbohydrate metabolism

Isoleucine biosynthesis, pyruvate => 2-oxobutanoate (module M00535, partly present):
1. Pyruvate => (R)-2-Methylmalate. Reaction R07399. No gene is listed for this step.
2. (R)-2-Methylmalate <=> 2-Methylmaleate. (R)-2-Methylmalate <=> 2-Methylmaleate + H2O (R03896, EC 4.2.1.35). Catalysed by 3-isopropylmalate/(R)-2-methylmalate dehydratase large subunit: leuC (NMB1036); 3-isopropylmalate/(R)-2-methylmalate dehydratase small subunit: leuD (NMB1034).
3. 2-Methylmaleate <=> D-erythro-3-Methylmalate. 2-Methylmaleate + H2O <=> D-erythro-3-Methylmalate (R03898, EC 4.2.1.35). Catalysed by 3-isopropylmalate/(R)-2-methylmalate dehydratase large subunit: leuC; 3-isopropylmalate/(R)-2-methylmalate dehydratase small subunit: leuD.
4. D-erythro-3-Methylmalate <=> 2-Oxobutanoate. 2-Oxobutanoate + CO2 + NADH + H+ <=> D-erythro-3-Methylmalate + NAD+ (R00994, EC 1.1.1.85). Catalysed by 3-isopropylmalate dehydrogenase: leuB (NMB1031).

Further reactions:
* Pyruvate => (S)-2-Acetolactate. (S)-2-Acetolactate + CO2 <=> 2 Pyruvate (R00226, EC 2.2.1.6). Catalysed by acetolactate synthase I/II/III large subunit: ilvI (NMB1577); acetolactate synthase I/III small subunit: ilvH (NMB1576).
* Itaconate <=> Itaconyl-CoA. ATP + Itaconate + CoA <=> ADP + Orthophosphate + Itaconyl-CoA (R02404, EC 6.2.1.5). Catalysed by succinyl-CoA synthetase alpha subunit: sucD (NMB0960); succinyl-CoA synthetase beta subunit: sucC (NMB0959).
